Pathway: Sulfur metabolism - Sporosarcina sp. ANT_H38
KEGG pathway spoh00920
Organism: Sporosarcina sp. ANT_H38 (Prokaryotes > Bacteria > Bacilli > Sporosarcina)
Projected from a reference pathway through KEGG orthologs, so not all of it need apply to this organism.
Only part of this genome's gene assignments is listed here.
Class: Metabolism > Energy metabolism

## Assimilatory sulfate reduction, sulfate => H2S (module M00176, complete in this genome)
Step 1: Sulfate <=> Adenylyl sulfate. ATP + Sulfate <=> Diphosphate + Adenylyl sulfate (R00529, EC 2.7.7.4). Catalysed by sulfate adenylyltransferase: mET3 (GGGNBK_11120).
Step 2: Adenylyl sulfate => 3'-Phosphoadenylyl sulfate. ATP + Adenylyl sulfate <=> ADP + 3'-Phosphoadenylyl sulfate (R00509, EC 2.7.1.25). Catalysed by adenylylsulfate kinase: cysC (GGGNBK_11110).
Step 3: 3'-Phosphoadenylyl sulfate => Sulfite. Thioredoxin + 3'-Phosphoadenylyl sulfate <=> Thioredoxin disulfide + Sulfite + Adenosine 3',5'-bisphosphate (R02021, EC 1.8.4.8). Catalysed by phosphoadenosine phosphosulfate reductase: cysD (GGGNBK_11115).
Step 4: Sulfite <=> Hydrogen sulfide. Hydrogen sulfide + 3 NADP+ + 3 H2O <=> Sulfite + 3 NADPH + 3 H+ (R00858, EC 1.8.1.2). Catalysed by sulfite reductase (NADPH) flavoprotein alpha-component: cysJ (GGGNBK_11140); sulfite reductase (NADPH) hemoprotein beta-component: cysI (GGGNBK_11145).

## Cysteine biosynthesis, serine => cysteine (module M00021, complete in this genome)
Step 1: L-Serine => O-Acetyl-L-serine. L-Serine + Acetyl-CoA <=> O-Acetyl-L-serine + CoA (R00586, EC 2.3.1.30). Catalysed by serine O-acetyltransferase: cysE (GGGNBK_00070).
Step 2: O-Acetyl-L-serine + Hydrogen sulfide => L-Cysteine. O-Acetyl-L-serine + Hydrogen sulfide <=> L-Cysteine + Acetate (R00897, EC 2.5.1.47). Catalysed by cysteine synthase: cysK (GGGNBK_01930), cysK (GGGNBK_11155).

## Further reactions
3'-Phosphoadenylyl sulfate => Adenylyl sulfate. 3'-Phosphoadenylyl sulfate + H2O <=> Adenylyl sulfate + Orthophosphate (R00508, EC 3.1.3.7). Catalysed by bifunctional oligoribonuclease and PAP phosphatase NrnA: nrnA (GGGNBK_15720).
O-Succinyl-L-homoserine + Hydrogen sulfide => Succinate + L-Homocysteine. O-Succinyl-L-homoserine + Hydrogen sulfide <=> L-Homocysteine + Succinate (R01288, EC 2.5.1.48). Catalysed by cystathionine gamma-synthase: metC (GGGNBK_21050).
L-Homocysteine => Hydrogen sulfide. L-Homocysteine + H2O <=> Hydrogen sulfide + Ammonia + 2-Oxobutanoate (R01283, EC 4.4.1.2). Catalysed by cystathionine gamma-lyase / homocysteine desulfhydrase: metC (GGGNBK_16595).
Thiosulfate => Sulfite. Thiosulfate + Cyanide ion <=> Sulfite + Thiocyanate (R01931, EC 2.8.1.1). Catalysed by thiosulfate/3-mercaptopyruvate sulfurtransferase: GGGNBK_10175.
L-Homoserine => O-Succinyl-L-homoserine. Succinyl-CoA + L-Homoserine <=> CoA + O-Succinyl-L-homoserine (R01777, EC 2.3.1.46). Catalysed by homoserine O-acetyltransferase/O-succinyltransferase: GGGNBK_02760; homoserine O-succinyltransferase/O-acetyltransferase: metA (GGGNBK_16850).
Alkanesulfonate => Sulfite. Alkanesulfonate + Reduced FMN + Oxygen <=> Aldehyde + FMN + Sulfite + H2O (R07210, EC 1.14.14.5). Catalysed by FMN reductase: ssuE (GGGNBK_02185).
Methanesulfonic acid => Sulfite. Methanesulfonic acid + Reduced FMN + Oxygen <=> FMN + Sulfite + H2O + Formaldehyde (R10206, EC 1.14.14.34, 1.14.14.5). Catalysed by FMN reductase: ssuE.

## Other genes on the map
cysT (GGGNBK_08705): sulfate/thiosulfate transport system permease protein [K02046]
tauA (GGGNBK_11170): sulfonate transport system substrate-binding protein [K15553]
tauC (GGGNBK_11165): sulfonate transport system permease protein [K15554]
tauB (GGGNBK_11160): sulfonate transport system ATP-binding protein [K15555; EC 7.6.2.14]
sbp (GGGNBK_08700): sulfate/thiosulfate transport system substrate-binding protein [K23163]

## Modules complete in this genome
Cysteine biosynthesis, serine => cysteine (M00021)
Assimilatory sulfate reduction, sulfate => H2S (M00176)
